GCA_900106755.1 (dienerlab/2026_strain_course): SO4ASSIM-PWY2
Organism: an organism or community that the file does not name
4 reactions and 3 genes.

1. ATP:sulfate adenylyltransferase (rxn00379_c0), EC 2.7.7.4
   ATP + Sulfate <=> PPi + APS  (cytosol)
   Genes: FNNN01000021_1_22 and FNNN01000021_1_23
   KEGG R00529; MetaNetX MNXR104240

2. ATP:adenylylsulfate 3'-phosphotransferase (rxn00361_c0), EC 2.7.1.25
   ATP + APS => H+ + ADP + 3-phosphoadenylylsulfate  (cytosol)
   Genes: FNNN01000021_1_24
   KEGG R00509; MetaNetX MNXR95159

3. ATP:selenate adenylyltransferase (rxn03373_c0), EC 2.7.7.4
   ATP + Selenate => H+ + PPi + Adenylylselenate  (cytosol)
   Genes: FNNN01000021_1_22 and FNNN01000021_1_23
   KEGG R04929; MetaNetX MNXR109227

4. ATP:adenylylsulfate 3'-phosphotransferase (rxn03372_c0), EC 2.7.1.25
   ATP + Adenylylselenate => H+ + ADP + 3'-Phosphoadenylylselenate  (cytosol)
   Genes: FNNN01000021_1_24
   KEGG R04928; MetaNetX MNXR109226